Propanoate metabolism in Pseudomonas putida KT2440
Subsystem of 260223_iJN1463_updated_6 (AzizBenA/iJN1463_plastic_producer), a genome-scale metabolic model of Pseudomonas putida KT2440. It holds 3 reactions and 3 genes.
The model file names no subsystems; reactions are grouped by the subsystem or pathway that their identifiers have in BiGG, VMH, KEGG or MetaCyc, so a group may be only a fragment of its pathway.

reaction | equation | compartment | EC | gene rule | PMID
Acetyl-CoA synthase (propionate) | ATP + CoA + Propionate (n-C3:0) -> AMP + Propanoyl-CoA + Diphosphate | cytosol | 6.2.1.17 | prpE [PP_2351] | -
(S)-Methylmalonate semialdehyde:NAD+ oxidoreductase (CoA-propanoylating) | CoA + (S)-Methylmalonate semialdehyde + NAD+ -> CO2 + NADH + Propanoyl-CoA | cytosol | 1.2.1.27 | mmsA-II [PP_4667] | -
Acetoacetyl-CoA:acetate CoA-transferase | Acetoacetate + ATP + CoA -> Acetoacetyl-CoA + AMP + Diphosphate | cytosol | 6.2.1.16 | aacs [PP_3071] | - Closed in the default model.

Genes: prpE, mmsA-II, aacs